Microbial metabolism in diverse environments - Planococcus liqunii (part 1 of 2)
KEGG pathway pliq01120
Organism: Planococcus liqunii (Prokaryotes > Bacteria > Bacilli > Planococcus)
Projected from a reference pathway through KEGG orthologs, so not all of it need apply to this organism.
Only part of this genome's gene assignments is listed here.
Class: Pathway map

## Pentose phosphate pathway (Pentose phosphate cycle) (module M00004, complete in this genome)
1. beta-D-Glucose 6-phosphate <=> D-Glucono-1,5-lactone 6-phosphate. beta-D-Glucose 6-phosphate + NADP+ <=> D-Glucono-1,5-lactone 6-phosphate + NADPH + H+ (R02736, EC 1.1.1.363, 1.1.1.49). Catalysed by glucose-6-phosphate 1-dehydrogenase: zwf (QWY22_17710). Alternatively: beta-D-Glucose 6-phosphate + NAD+ <=> D-Glucono-1,5-lactone 6-phosphate + NADH + H+ (R10907, EC 1.1.1.363). Catalysed by glucose-6-phosphate 1-dehydrogenase: zwf.
2. D-Glucono-1,5-lactone 6-phosphate <=> 6-Phospho-D-gluconate. D-Glucono-1,5-lactone 6-phosphate + H2O <=> 6-Phospho-D-gluconate (R02035, EC 3.1.1.31). Catalysed by 6-phosphogluconolactonase: QWY22_01675.
3. 6-Phospho-D-gluconate <=> D-Ribulose 5-phosphate. 6-Phospho-D-gluconate + NADP+ <=> D-Ribulose 5-phosphate + CO2 + NADPH + H+ (R01528, EC 1.1.1.44). Catalysed by 6-phosphogluconate dehydrogenase: gndA (QWY22_17715). Alternatively: 6-Phospho-D-gluconate + NAD+ <=> D-Ribulose 5-phosphate + CO2 + NADH + H+ (R10221, EC 1.1.1.343). Catalysed by 6-phosphogluconate dehydrogenase: gndA.
4. D-Ribulose 5-phosphate <=> D-Xylulose 5-phosphate (R01529, EC 5.1.3.1). Catalysed by ribulose-phosphate 3-epimerase: rpe (QWY22_12815).
5. From the product of step 3: D-Ribulose 5-phosphate <=> D-Ribose 5-phosphate. D-Ribose 5-phosphate <=> D-Ribulose 5-phosphate (R01056, EC 5.3.1.6). Catalysed by ribose 5-phosphate isomerase B: rpiB (QWY22_15560).
6. D-Ribose 5-phosphate + D-Xylulose 5-phosphate <=> Sedoheptulose 7-phosphate + D-Glyceraldehyde 3-phosphate. Sedoheptulose 7-phosphate + D-Glyceraldehyde 3-phosphate <=> D-Ribose 5-phosphate + D-Xylulose 5-phosphate (R01641, EC 2.2.1.1). Catalysed by transketolase: tkt (QWY22_12325).
7. Sedoheptulose 7-phosphate + D-Glyceraldehyde 3-phosphate <=> D-Erythrose 4-phosphate + D-Fructose 6-phosphate (R08575, EC 2.2.1.2). Catalysed by transaldolase: fsa (QWY22_15610).
8. D-Erythrose 4-phosphate + D-Xylulose 5-phosphate <=> D-Fructose 6-phosphate + D-Glyceraldehyde 3-phosphate. D-Fructose 6-phosphate + D-Glyceraldehyde 3-phosphate <=> D-Erythrose 4-phosphate + D-Xylulose 5-phosphate (R01067, EC 2.2.1.1). Catalysed by transketolase: tkt.
9. D-Fructose 6-phosphate <=> alpha-D-Glucose 6-phosphate. alpha-D-Glucose 6-phosphate <=> D-Fructose 6-phosphate (R13199, EC 5.3.1.9). Catalysed by glucose-6-phosphate isomerase: QWY22_14035.
10. alpha-D-Glucose 6-phosphate <=> beta-D-Glucose 6-phosphate (R02739, EC 5.3.1.9). Catalysed by glucose-6-phosphate isomerase: QWY22_14035.

## Catechol meta-cleavage, catechol => acetyl-CoA / 4-methylcatechol => propanoyl-CoA (module M00569, complete in this genome)
1. Catechol <=> 2-Hydroxymuconate semialdehyde. Catechol + Oxygen <=> 2-Hydroxymuconate semialdehyde (R00816, EC 1.13.11.2). Catalysed by catechol 2,3-dioxygenase: QWY22_02135.
2. 2-Hydroxymuconate semialdehyde <=> 2-Hydroxymuconate. 2-Hydroxymuconate semialdehyde + NAD+ + H2O <=> 2-Hydroxymuconate + NADH + H+ (R02762, EC 1.2.1.85). Catalysed by aminomuconate-semialdehyde/2-hydroxymuconate-6-semialdehyde dehydrogenase: QWY22_04090.
3. 2-Hydroxymuconate <=> gamma-Oxalocrotonate (R03966, EC 5.3.2.6). Catalysed by 4-oxalocrotonate tautomerase: QWY22_04085, QWY22_15775.
4. gamma-Oxalocrotonate <=> 2-Hydroxy-2,4-pentadienoate. Reaction R02602.
  Alternative to steps 2-4: 2-Hydroxymuconate semialdehyde <=> 2-Hydroxy-2,4-pentadienoate. 2-Hydroxy-2,4-pentadienoate + Formate <=> 2-Hydroxymuconate semialdehyde + H2O (R02604, EC 3.7.1.9). Catalysed by 2-hydroxymuconate-semialdehyde hydrolase: QWY22_10405, QWY22_10495, QWY22_17915.
5. 2-Hydroxy-2,4-pentadienoate <=> 4-Hydroxy-2-oxopentanoate. 2-Hydroxy-2,4-pentadienoate + H2O <=> 4-Hydroxy-2-oxopentanoate (R02601, EC 4.2.1.80). Catalysed by 2-keto-4-pentenoate hydratase: QWY22_01965, QWY22_04075, QWY22_04080, QWY22_10475, QWY22_17940.
6. 4-Hydroxy-2-oxopentanoate <=> Pyruvate + Acetaldehyde. Acetaldehyde + Pyruvate <=> 4-Hydroxy-2-oxopentanoate (R00750, EC 4.1.3.39). Catalysed by 4-hydroxy 2-oxovalerate aldolase: dmpG (QWY22_04070), dmpG (QWY22_10465), dmpG (QWY22_17950).
7. Acetaldehyde <=> Acetyl-CoA. Acetaldehyde + CoA + NAD+ <=> Acetyl-CoA + NADH + H+ (R00228, EC 1.2.1.10). Catalysed by acetaldehyde dehydrogenase: QWY22_04065; acetaldehyde/propanal dehydrogenase: QWY22_10470, QWY22_17945.
8. New starting compound: 4-Methylcatechol <=> 2-Hydroxy-5-methyl-cis,cis-muconic semialdehyde. 4-Methylcatechol + Oxygen <=> 2-Hydroxy-5-methyl-cis,cis-muconic semialdehyde (R05295, EC 1.13.11.2). Catalysed by catechol 2,3-dioxygenase: QWY22_02135.
9. 2-Hydroxy-5-methyl-cis,cis-muconic semialdehyde <=> 2-Hydroxy-5-methyl-cis,cis-muconate. 2-Hydroxy-5-methyl-cis,cis-muconic semialdehyde + NAD+ + H2O <=> 2-Hydroxy-5-methyl-cis,cis-muconate + NADH + H+ (R05353, EC 1.2.1.85). Catalysed by aminomuconate-semialdehyde/2-hydroxymuconate-6-semialdehyde dehydrogenase: QWY22_04090.
10. 2-Hydroxy-5-methyl-cis,cis-muconate <=> 2-Oxo-5-methyl-cis-muconate (R05389, EC 5.3.2.6). Catalysed by 4-oxalocrotonate tautomerase: QWY22_04085, QWY22_15775.
11. 2-Oxo-5-methyl-cis-muconate <=> 2-Hydroxy-cis-hex-2,4-dienoate. Reaction R05374.
  Alternative to steps 9-11: 2-Hydroxy-5-methyl-cis,cis-muconic semialdehyde <=> 2-Hydroxy-cis-hex-2,4-dienoate. 2-Hydroxy-5-methyl-cis,cis-muconic semialdehyde + H2O <=> Formate + 2-Hydroxy-cis-hex-2,4-dienoate (R05865, EC 3.7.1.9). Catalysed by 2-hydroxymuconate-semialdehyde hydrolase: QWY22_10405, QWY22_10495, QWY22_17915.
12. 2-Hydroxy-cis-hex-2,4-dienoate <=> 4-Hydroxy-2-oxohexanoic acid. Reaction R05864.
13. 4-Hydroxy-2-oxohexanoic acid <=> Pyruvate + Propanal. Reaction R05298.
14. Propanal <=> Propanoyl-CoA. Propanal + NAD+ + CoA <=> Propanoyl-CoA + NADH + H+ (R09097, EC 1.2.1.87). Catalysed by acetaldehyde/propanal dehydrogenase: QWY22_10470, QWY22_17945.

## Formaldehyde assimilation, ribulose monophosphate pathway (module M00345, complete in this genome)
1. D-Ribulose 5-phosphate + Formaldehyde <=> D-arabino-Hex-3-ulose 6-phosphate (R05338, EC 4.1.2.43). Catalysed by 3-hexulose-6-phosphate synthase: hxlA (QWY22_11630).
2. D-arabino-Hex-3-ulose 6-phosphate <=> D-Fructose 6-phosphate (R05339, EC 5.3.1.27). Catalysed by 6-phospho-3-hexuloisomerase: hxlB (QWY22_11625).
3. D-Fructose 6-phosphate <=> D-Fructose 1,6-bisphosphate. ATP + D-Fructose 6-phosphate <=> ADP + D-Fructose 1,6-bisphosphate (R00756, EC 2.7.1.11). Catalysed by 6-phosphofructokinase 1: pfkA (QWY22_07320).
4. D-Fructose 1,6-bisphosphate <=> D-Glyceraldehyde 3-phosphate. D-Fructose 1,6-bisphosphate <=> Glycerone phosphate + D-Glyceraldehyde 3-phosphate (R01068, EC 4.1.2.13). Catalysed by fructose-bisphosphate aldolase, class I: QWY22_04440; fructose-bisphosphate aldolase, class II: QWY22_15615.

## Reductive pentose phosphate cycle (Calvin cycle) (module M00165, partly present)
1. CO2 + D-Ribulose 1,5-bisphosphate <=> 3-Phospho-D-glycerate. Reaction R00024.
2. 3-Phospho-D-glycerate <=> 3-Phospho-D-glyceroyl phosphate. ATP + 3-Phospho-D-glycerate <=> ADP + 3-Phospho-D-glyceroyl phosphate (R01512, EC 2.7.2.3). Catalysed by phosphoglycerate kinase: QWY22_06140.
3. 3-Phospho-D-glyceroyl phosphate <=> D-Glyceraldehyde 3-phosphate. D-Glyceraldehyde 3-phosphate + Orthophosphate + NAD+ <=> 3-Phospho-D-glyceroyl phosphate + NADH + H+ (R01061, EC 1.2.1.12, 1.2.1.59). Catalysed by glyceraldehyde 3-phosphate dehydrogenase (phosphorylating): gap (QWY22_06135); glyceraldehyde-3-phosphate dehydrogenase (NAD(P)+) (phosphorylating): QWY22_07395. Alternatively: D-Glyceraldehyde 3-phosphate + Orthophosphate + NADP+ <=> 3-Phospho-D-glyceroyl phosphate + NADPH + H+ (R01063, EC 1.2.1.59). Catalysed by glyceraldehyde-3-phosphate dehydrogenase (NAD(P)+) (phosphorylating): QWY22_07395.
4. D-Glyceraldehyde 3-phosphate <=> Glycerone phosphate (R01015, EC 5.3.1.1). Catalysed by triosephosphate isomerase (TIM): tpiA (QWY22_06145).
5. D-Glyceraldehyde 3-phosphate + Glycerone phosphate <=> D-Fructose 1,6-bisphosphate. Reaction R01068 (QWY22_04440, QWY22_15615), as in step 4 of module M00345.
6. D-Fructose 1,6-bisphosphate <=> D-Fructose 6-phosphate. D-Fructose 1,6-bisphosphate + H2O <=> D-Fructose 6-phosphate + Orthophosphate (R00762, EC 3.1.3.11). Catalysed by fructose-1,6-bisphosphatase II: glpX (QWY22_15600); fructose-1,6-bisphosphatase III: QWY22_09515.
7. D-Fructose 6-phosphate + D-Glyceraldehyde 3-phosphate <=> D-Erythrose 4-phosphate + D-Xylulose 5-phosphate. Reaction R01067 (tkt), as in step 8 of module M00004.
8. D-Erythrose 4-phosphate + Glycerone phosphate <=> Sedoheptulose 1,7-bisphosphate. Sedoheptulose 1,7-bisphosphate <=> Glycerone phosphate + D-Erythrose 4-phosphate (R01829, EC 4.1.2.13). Catalysed by fructose-bisphosphate aldolase, class I: QWY22_04440; fructose-bisphosphate aldolase, class II: QWY22_15615.
9. From the product of step 7: D-Erythrose 4-phosphate + D-Fructose 6-phosphate <=> Sedoheptulose 7-phosphate + D-Glyceraldehyde 3-phosphate. Reaction R08575 (fsa), as in step 7 of module M00004.
10. From the product of step 8: Sedoheptulose 1,7-bisphosphate <=> Sedoheptulose 7-phosphate. Reaction R01845.
11. Sedoheptulose 7-phosphate + D-Glyceraldehyde 3-phosphate <=> D-Ribose 5-phosphate + D-Xylulose 5-phosphate. Reaction R01641 (tkt), as in step 6 of module M00004.
12. D-Ribose 5-phosphate <=> D-Ribulose 5-phosphate. Reaction R01056 (rpiB), as in step 5 of module M00004.
13. From the product of step 11: D-Xylulose 5-phosphate <=> D-Ribulose 5-phosphate. Reaction R01529 (rpe), as in step 4 of module M00004.
14. D-Ribulose 5-phosphate <=> D-Ribulose 1,5-bisphosphate. Reaction R01523.

## Reductive citrate cycle (Arnon-Buchanan cycle) (module M00173, partly present)
1. Acetyl-CoA <=> Pyruvate. Reaction R01196 or R10866.
2. Pyruvate <=> Phosphoenolpyruvate. ATP + Pyruvate + Orthophosphate <=> AMP + Phosphoenolpyruvate + Diphosphate (R00206, EC 2.7.9.1). Catalysed by pyruvate, orthophosphate dikinase: ppdK (QWY22_10515).
3. Phosphoenolpyruvate <=> Oxaloacetate. Reaction R00345.
  Alternative to steps 2-3: Pyruvate <=> Oxaloacetate. ATP + Pyruvate + HCO3- <=> ADP + Orthophosphate + Oxaloacetate (R00344, EC 6.4.1.1). Catalysed by pyruvate carboxylase: pyc (QWY22_13220).
4. Oxaloacetate <=> (S)-Malate. (S)-Malate + NAD+ <=> Oxaloacetate + NADH + H+ (R00342, EC 1.1.1.37). Catalysed by malate dehydrogenase: mdh (QWY22_07345).
5. (S)-Malate <=> Fumarate. (S)-Malate <=> Fumarate + H2O (R01082, EC 4.2.1.2). Catalysed by fumarate hydratase subunit alpha: QWY22_16665; fumarate hydratase subunit beta: QWY22_16660; fumarate hydratase, class II: fumC (QWY22_02230).
6. Fumarate <=> Succinate. Quinone + Succinate <=> Hydroquinone + Fumarate (R02164, EC 1.3.5.1). Catalysed by succinate dehydrogenase flavoprotein subunit: sdhA (QWY22_07585); succinate dehydrogenase iron-sulfur subunit: sdhB (QWY22_06815), sdhB (QWY22_07590).
7. Succinate <=> Succinyl-CoA. ATP + Succinate + CoA <=> ADP + Orthophosphate + Succinyl-CoA (R00405, EC 6.2.1.5). Catalysed by succinyl-CoA synthetase alpha subunit: sucD (QWY22_12680); succinyl-CoA synthetase beta subunit: sucC (QWY22_12685).
8. Succinyl-CoA <=> 2-Oxoglutarate. Reaction R01197.
9. 2-Oxoglutarate <=> Isocitrate. Isocitrate + NADP+ <=> 2-Oxoglutarate + CO2 + NADPH + H+ (R00267, EC 1.1.1.42). Catalysed by isocitrate dehydrogenase: icd (QWY22_07340).
10. Isocitrate <=> cis-Aconitate. Isocitrate <=> cis-Aconitate + H2O (R01900, EC 4.2.1.3). Catalysed by aconitate hydratase A / 2-methylisocitrate dehydratase: acnA (QWY22_08825).
11. cis-Aconitate <=> Citrate. Citrate <=> cis-Aconitate + H2O (R01325, EC 4.2.1.3). Catalysed by aconitate hydratase A / 2-methylisocitrate dehydratase: acnA.
12. Citrate <=> (3S)-Citryl-CoA. Reaction R01322.
13. (3S)-Citryl-CoA <=> Oxaloacetate + Acetyl-CoA. Reaction R00354.

## Semi-phosphorylative Entner-Doudoroff pathway, gluconate => glycerate-3P (module M00308, partly present)
1. D-Gluconic acid <=> 2-Dehydro-3-deoxy-D-gluconate. Reaction R01538.
2. 2-Dehydro-3-deoxy-D-gluconate <=> 2-Dehydro-3-deoxy-6-phospho-D-gluconate. ATP + 2-Dehydro-3-deoxy-D-gluconate <=> ADP + 2-Dehydro-3-deoxy-6-phospho-D-gluconate (R01541, EC 2.7.1.45). Catalysed by 2-dehydro-3-deoxygluconokinase: QWY22_03190.
3. 2-Dehydro-3-deoxy-6-phospho-D-gluconate <=> D-Glyceraldehyde 3-phosphate + Pyruvate (R05605, EC 4.1.2.14). Catalysed by 2-dehydro-3-deoxyphosphogluconate aldolase / (4S)-4-hydroxy-2-oxoglutarate aldolase: QWY22_03195.
4. D-Glyceraldehyde 3-phosphate <=> 3-Phospho-D-glyceroyl phosphate. Reaction R01061 (gap, QWY22_07395), as in step 3 of module M00165. Alternatively: Reaction R01063 (QWY22_07395), as in step 3 of module M00165.
5. 3-Phospho-D-glyceroyl phosphate <=> 3-Phospho-D-glycerate. Reaction R01512 (QWY22_06140), as in step 2 of module M00165.

## Methylcitrate cycle (module M00982, partly present)
1. Oxaloacetate + Propanoyl-CoA <=> 2-Methylcitrate. 2-Methylcitrate + CoA <=> Propanoyl-CoA + Oxaloacetate + H2O (R00931, EC 2.3.3.5). Catalysed by 2-methylcitrate synthase: citZ (QWY22_07335).
2. 2-Methylcitrate <=> 2-Methyl-trans-aconitate. Reaction R11263.
3. 2-Methyl-trans-aconitate <=> (Z)-But-2-ene-1,2,3-tricarboxylate. Reaction R11264.
4. (Z)-But-2-ene-1,2,3-tricarboxylate <=> (2S,3R)-3-Hydroxybutane-1,2,3-tricarboxylate. (2S,3R)-3-Hydroxybutane-1,2,3-tricarboxylate <=> (Z)-But-2-ene-1,2,3-tricarboxylate + H2O (R04425, EC 4.2.1.99). Catalysed by aconitate hydratase A / 2-methylisocitrate dehydratase: acnA.
5. (2S,3R)-3-Hydroxybutane-1,2,3-tricarboxylate <=> Succinate. (2S,3R)-3-Hydroxybutane-1,2,3-tricarboxylate <=> Pyruvate + Succinate (R00409, EC 4.1.3.30). Catalysed by isocitrate/methylisocitrate lyase: aceA (QWY22_14125).
6. Succinate <=> Fumarate. Reaction R02164 (sdhA, sdhB), as in step 6 of module M00173.
7. Fumarate <=> (S)-Malate. Reaction R01082 (QWY22_16665, QWY22_16660, fumC), as in step 5 of module M00173.
8. (S)-Malate <=> Oxaloacetate. Reaction R00342 (mdh), as in step 4 of module M00173. Alternatively: (S)-Malate + Quinone <=> Oxaloacetate + Hydroquinone (R00361, EC 1.1.5.4). Catalysed by malate dehydrogenase (quinone): QWY22_19245.

## Catechol ortho-cleavage, catechol => 3-oxoadipate (module M00568, partly present)
1. Catechol <=> cis,cis-Muconate. Catechol + Oxygen <=> cis,cis-Muconate (R00817, EC 1.13.11.1). Catalysed by catechol 1,2-dioxygenase: QWY22_18550.
2. cis,cis-Muconate <=> (S)-5-Oxo-2,5-dihydrofuran-2-acetate (R06989, EC 5.5.1.1). Catalysed by muconate cycloisomerase: QWY22_18575.
3. (S)-5-Oxo-2,5-dihydrofuran-2-acetate <=> 2-Oxo-2,3-dihydrofuran-5-acetate. Reaction R06990.
4. 2-Oxo-2,3-dihydrofuran-5-acetate <=> 3-Oxoadipate. 2-Oxo-2,3-dihydrofuran-5-acetate + H2O <=> 3-Oxoadipate (R02991, EC 3.1.1.24). Catalysed by 3-oxoadipate enol-lactonase: QWY22_03370.

## Further reactions
  Acetyl-CoA <=> Malonyl-CoA. ATP + Acetyl-CoA + HCO3- <=> ADP + Orthophosphate + Malonyl-CoA (R00742, EC 6.4.1.2). Catalysed by acetyl-CoA carboxylase, biotin carboxylase subunit: accC (QWY22_08545), QWY22_13100; acetyl-CoA carboxylase carboxyl transferase subunit alpha: accA (QWY22_07315); acetyl-CoA carboxylase carboxyl transferase subunit beta: accD (QWY22_07310).
  Propanoyl-CoA <=> (S)-Methylmalonyl-CoA. ATP + Propanoyl-CoA + HCO3- <=> ADP + Orthophosphate + (S)-Methylmalonyl-CoA (R01859, EC 6.4.1.3). Catalysed by propionyl-CoA carboxylase beta subunit: QWY22_08695.
  (S)-Methylmalonyl-CoA <=> (R)-Methylmalonyl-CoA. (R)-Methylmalonyl-CoA <=> (S)-Methylmalonyl-CoA (R02765, EC 5.1.99.1). Catalysed by methylmalonyl-CoA/ethylmalonyl-CoA epimerase: mce (QWY22_08690).
  (R)-Methylmalonyl-CoA <=> Succinyl-CoA (R00833, EC 5.4.99.2). Catalysed by methylmalonyl-CoA mutase: QWY22_08660, scpA (QWY22_08665).
  Crotonoyl-CoA <=> (S)-3-Hydroxybutanoyl-CoA. (S)-3-Hydroxybutanoyl-CoA <=> Crotonoyl-CoA + H2O (R03026, EC 4.2.1.17). Catalysed by enoyl-CoA hydratase: QWY22_07550.
  (S)-3-Hydroxybutanoyl-CoA <=> Acetoacetyl-CoA. (S)-3-Hydroxybutanoyl-CoA + NAD+ <=> Acetoacetyl-CoA + NADH + H+ (R01975, EC 1.1.1.35). Catalysed by 3-hydroxyacyl-CoA dehydrogenase: QWY22_06215.
  Acetoacetyl-CoA <=> Acetyl-CoA. 2 Acetyl-CoA <=> CoA + Acetoacetyl-CoA (R00238, EC 2.3.1.16, 2.3.1.9). Catalysed by acetyl-CoA C-acetyltransferase: QWY22_12300, QWY22_15670, QWY22_18580; acetyl-CoA acyltransferase: QWY22_02475, QWY22_06220.
  (R)-3-Hydroxybutanoyl-CoA <=> Crotonoyl-CoA. (R)-3-Hydroxybutanoyl-CoA <=> Crotonoyl-CoA + H2O (R03027, EC 4.2.1.55). Catalysed by 3-hydroxybutyryl-CoA dehydratase: QWY22_09620.
  (2S)-Ethylmalonyl-CoA <=> (2R)-Ethylmalonyl-CoA (R09979, EC 5.1.99.1). Catalysed by methylmalonyl-CoA/ethylmalonyl-CoA epimerase: mce.
  Oxaloacetate + Acetyl-CoA <=> Citrate. Citrate + CoA <=> Acetyl-CoA + H2O + Oxaloacetate (R00351, EC 2.3.3.1, 2.3.3.5). Catalysed by citrate synthase: QWY22_00910; 2-methylcitrate synthase: citZ.
  Isocitrate <=> Oxalosuccinate. Isocitrate + NADP+ <=> Oxalosuccinate + NADPH + H+ (R01899, EC 1.1.1.42). Catalysed by isocitrate dehydrogenase: icd.
  Oxalosuccinate <=> 2-Oxoglutarate. Oxalosuccinate <=> 2-Oxoglutarate + CO2 (R00268, EC 1.1.1.42). Catalysed by isocitrate dehydrogenase: icd.
  2-Oxoglutarate <=> L-Glutamate. L-Glutamate + NADP+ + H2O <=> 2-Oxoglutarate + Ammonia + NADPH + H+ (R00248, EC 1.4.1.13, 1.4.1.4). Catalysed by glutamate dehydrogenase (NADP+): QWY22_01840, gdhA (QWY22_04220); glutamate synthase (NADPH) large chain: gltB (QWY22_17200); glutamate synthase (NADPH) small chain: QWY22_17195.
  5-Oxopentanoate <=> Glutarate. 5-Oxopentanoate + NAD+ + H2O <=> Glutarate + NADH + H+ (R02401, EC 1.2.1.20). Catalysed by succinate-semialdehyde dehydrogenase / glutarate-semialdehyde dehydrogenase: QWY22_14090.
  L-Lysine <=> D-Lysine (R00460, EC 5.1.1.10). Catalysed by amino-acid racemase: QWY22_16445.
  Glycine <=> L-Serine. 5,10-Methylenetetrahydrofolate + Glycine + H2O <=> Tetrahydrofolate + L-Serine (R00945, EC 2.1.2.1). Catalysed by glycine hydroxymethyltransferase: glyA (QWY22_15550).
  Hydroxypyruvate <=> D-Glycerate. D-Glycerate + NAD+ <=> Hydroxypyruvate + NADH + H+ (R01388, EC 1.1.1.26, 1.1.1.81). Catalysed by glyoxylate reductase: QWY22_16140; glyoxylate/hydroxypyruvate/2-ketogluconate reductase: QWY22_10845.
  D-Glycerate <=> 2-Phospho-D-glycerate. D-Glycerate + ATP <=> 2-Phospho-D-glycerate + ADP (R08572, EC 2.7.1.165). Catalysed by glycerate 2-kinase: QWY22_18365, QWY22_19275.
  2-Phospho-D-glycerate <=> Phosphoenolpyruvate. 2-Phospho-D-glycerate <=> Phosphoenolpyruvate + H2O (R00658, EC 4.2.1.11). Catalysed by enolase 1/2/3: eno (QWY22_06155).
  4-Methylbenzyl alcohol <=> p-Tolualdehyde. 4-Methylbenzyl alcohol + NAD+ <=> p-Tolualdehyde + NADH + H+ (R05282, EC 1.1.1.90). Catalysed by aryl-alcohol dehydrogenase: QWY22_07720.
  2-Methylbenzyl alcohol <=> 2-Methylbenzaldehyde. 2-Methylbenzyl alcohol + NAD+ <=> 2-Methylbenzaldehyde + NADH + H+ (R05348, EC 1.1.1.90). Catalysed by aryl-alcohol dehydrogenase: QWY22_07720.
  3-Methylbenzyl alcohol <=> 3-Methylbenzaldehyde. 3-Methylbenzyl alcohol + NAD+ <=> 3-Methylbenzaldehyde + NADH + H+ (R05347, EC 1.1.1.90). Catalysed by aryl-alcohol dehydrogenase: QWY22_07720.
  2-(1,2-Epoxy-1,2-dihydrophenyl)acetyl-CoA <=> 2-Oxepin-2(3H)-ylideneacetyl-CoA (R09837, EC 5.3.3.18). Catalysed by 2-(1,2-epoxy-1,2-dihydrophenyl)acetyl-CoA isomerase: QWY22_05685, QWY22_05780.
  3-Oxo-5,6-dehydrosuberyl-CoA <=> 5-Carboxy-2-pentenoyl-CoA. 3-Oxo-5,6-dehydrosuberyl-CoA + CoA <=> 5-Carboxy-2-pentenoyl-CoA + Acetyl-CoA (R09839, EC 2.3.1.223). Catalysed by 2-(1,2-epoxy-1,2-dihydrophenyl)acetyl-CoA isomerase: QWY22_05685, QWY22_05780.
  (3S)-3-Hydroxyadipyl-CoA <=> 3-Oxoadipyl-CoA. (3S)-3-Hydroxyadipyl-CoA + NAD+ <=> 3-Oxoadipyl-CoA + NADH + H+ (R06941, EC 1.1.1.157). Catalysed by 3-hydroxybutyryl-CoA dehydrogenase: QWY22_01875, QWY22_04385, QWY22_15665.
  3-Oxoadipyl-CoA <=> Succinyl-CoA. Succinyl-CoA + Acetyl-CoA <=> CoA + 3-Oxoadipyl-CoA (R00829, EC 2.3.1.16). Catalysed by acetyl-CoA acyltransferase: QWY22_02475, QWY22_06220.
  Biphenyl-2,3-diol <=> 2-Hydroxy-6-oxo-6-phenylhexa-2,4-dienoate. Biphenyl-2,3-diol + Oxygen <=> 2-Hydroxy-6-oxo-6-phenylhexa-2,4-dienoate (R03462, EC 1.13.11.39). Catalysed by biphenyl-2,3-diol 1,2-dioxygenase: QWY22_10485.
  2,3-Dihydroxy-4'-chlorobiphenyl <=> 2-Hydroxy-6-oxo-6-(4'-chlorophenyl)-hexa-2,4-dienoate. 2,3-Dihydroxy-4'-chlorobiphenyl + Oxygen <=> 2-Hydroxy-6-oxo-6-(4'-chlorophenyl)-hexa-2,4-dienoate (R05245, EC 1.13.11.39). Catalysed by biphenyl-2,3-diol 1,2-dioxygenase: QWY22_10485.
  Acetate <=> Acetyl-CoA. ATP + Acetate + CoA <=> AMP + Diphosphate + Acetyl-CoA (R00235, EC 6.2.1.1). Catalysed by acetyl-CoA synthetase: acsA (QWY22_06995), QWY22_07060.
  Formate + Tetrahydrofolate <=> 10-Formyltetrahydrofolate. Tetrahydrofolate + Formate + ATP <=> ADP + Orthophosphate + 10-Formyltetrahydrofolate (R00943, EC 6.3.4.3). Catalysed by formate--tetrahydrofolate ligase: QWY22_01565.
  10-Formyltetrahydrofolate <=> 5,10-Methenyltetrahydrofolate. 5,10-Methenyltetrahydrofolate + H2O <=> 10-Formyltetrahydrofolate + H+ (R01655, EC 3.5.4.9). Catalysed by methylenetetrahydrofolate dehydrogenase (NADP+) / methenyltetrahydrofolate cyclohydrolase: folD (QWY22_08560).
  5,10-Methenyltetrahydrofolate <=> 5,10-Methylenetetrahydrofolate. 5,10-Methylenetetrahydrofolate + NADP+ <=> 5,10-Methenyltetrahydrofolate + NADPH (R01220, EC 1.5.1.5). Catalysed by methylenetetrahydrofolate dehydrogenase (NADP+) / methenyltetrahydrofolate cyclohydrolase: folD.
  5,10-Methylenetetrahydrofolate <=> 5-Methyltetrahydrofolate. 5-Methyltetrahydrofolate + NAD+ <=> 5,10-Methylenetetrahydrofolate + NADH + H+ (R07168, EC 1.5.1.54). Catalysed by methionine synthase / methylenetetrahydrofolate reductase (NADH): QWY22_03100.
  (2R)-O-Phospho-3-sulfolactate <=> (2R)-3-Sulfolactate. (2R)-O-Phospho-3-sulfolactate + H2O <=> (2R)-3-Sulfolactate + Orthophosphate (R05789, EC 3.1.3.71). Catalysed by 2-phosphosulfolactate phosphatase: QWY22_05680.
  (2R)-3-Sulfolactate <=> 3-Sulfopyruvate. (2R)-3-Sulfolactate + NAD+ <=> 3-Sulfopyruvate + NADH + H+ (R07136, EC 1.1.1.37). Catalysed by malate dehydrogenase: mdh.
  L-Aspartate <=> 4-Phospho-L-aspartate. ATP + L-Aspartate <=> ADP + 4-Phospho-L-aspartate (R00480, EC 2.7.2.4). Catalysed by aspartate kinase: QWY22_07575, QWY22_14110.
  4-Phospho-L-aspartate <=> L-Aspartate 4-semialdehyde. L-Aspartate 4-semialdehyde + Orthophosphate + NADP+ <=> 4-Phospho-L-aspartate + NADPH + H+ (R02291, EC 1.2.1.11). Catalysed by aspartate-semialdehyde dehydrogenase: QWY22_12530.
  Oxaloacetate <=> Phosphoenolpyruvate. ATP + Oxaloacetate <=> ADP + Phosphoenolpyruvate + CO2 (R00341, EC 4.1.1.49). Catalysed by phosphoenolpyruvate carboxykinase (ATP): pckA (QWY22_06735).
  N(alpha)-Acetyl-L-2,4-diaminobutyrate <=> L-2,4-Diaminobutanoate. N(alpha)-Acetyl-L-2,4-diaminobutyrate + H2O <=> L-2,4-Diaminobutanoate + Acetate (R09801, EC 3.5.1.125). Catalysed by N2-acetyl-L-2,4-diaminobutanoate deacetylase: QWY22_18475.
  Benzyl alcohol <=> Benzaldehyde. Benzyl alcohol + NAD+ <=> Benzaldehyde + NADH + H+ (R01763, EC 1.1.1.90). Catalysed by aryl-alcohol dehydrogenase: QWY22_07720.
  Acetaldehyde <=> Acetate. Acetaldehyde + NAD+ + H2O <=> Acetate + NADH + H+ (R00710, EC 1.2.1.3). Catalysed by aldehyde dehydrogenase (NAD+): QWY22_03880, QWY22_13570.
  Glycolaldehyde <=> Glycolate. Glycolaldehyde + NAD+ + H2O <=> Glycolate + NADH + H+ (R01333, EC 1.2.1.21). Catalysed by lactaldehyde dehydrogenase / glycolaldehyde dehydrogenase: aldA (QWY22_03835).
  Glycolate <=> Glyoxylate. Glycolate + NADP+ <=> Glyoxylate + NADPH + H+ (R00465, EC 1.1.1.79). Catalysed by glyoxylate/hydroxypyruvate/2-ketogluconate reductase: QWY22_10845.
  Glycolate <=> Glyoxylate. Glycolate + NAD+ <=> Glyoxylate + NADH + H+ (R00717, EC 1.1.1.26). Catalysed by glyoxylate reductase: QWY22_16140.
